Citrate cycle (TCA cycle) - Helicobacter pylori HPAG1
KEGG pathway hpa00020
Organism: Helicobacter pylori HPAG1 (Prokaryotes > Bacteria > Campylobacterota > Helicobacter)
Derived from the reference map by orthology, which does not show that the pathway is active here.
Class: Metabolism > Carbohydrate metabolism

The citrate cycle (TCA cycle, Krebs cycle) is an important aerobic pathway for the final steps of the oxidation of carbohydrates and fatty acids. The cycle starts with acetyl-CoA, the activated form of acetate, derived from glycolysis and pyruvate oxidation for carbohydrates and from beta oxidation of fatty acids. The two-carbon acetyl group in acetyl-CoA is transferred to the four-carbon compound of oxaloacetate to form the six-carbon compound of citrate. In a series of reactions two carbons in citrate are oxidized to CO2 and the reaction pathway supplies NADH for use in the oxidative phosphorylation and other metabolic processes. The pathway also supplies important precursor metabolites including 2-oxoglutarate. At the end of the cycle the remaining four-carbon part is transformed back to oxaloacetate. According to the genome sequence data, many organisms seem to lack genes for the full cycle, but contain genes for specific segments.

Citrate cycle, first carbon oxidation, oxaloacetate => 2-oxoglutarate (module M00010, complete in this genome):
1. Oxaloacetate + Acetyl-CoA <=> Citrate. Citrate + CoA <=> Acetyl-CoA + H2O + Oxaloacetate (R00351, EC 2.3.3.1). Catalysed by citrate synthase: HPAG1_0024.
2. Citrate <=> Isocitrate. Citrate <=> cis-Aconitate + H2O (R01325, EC 4.2.1.3). Catalysed by aconitate hydratase 2 / 2-methylisocitrate dehydratase: HPAG1_0764. Then: Isocitrate <=> cis-Aconitate + H2O (R01900, EC 4.2.1.3). Catalysed by aconitate hydratase 2 / 2-methylisocitrate dehydratase: HPAG1_0764. Alternatively: Citrate <=> Isocitrate (R01324, EC 4.2.1.3). Catalysed by aconitate hydratase 2 / 2-methylisocitrate dehydratase: HPAG1_0764.
3. Isocitrate => 2-Oxoglutarate. Isocitrate + NADP+ <=> Oxalosuccinate + NADPH + H+ (R01899, EC 1.1.1.42). Catalysed by isocitrate dehydrogenase: HPAG1_0025. Then: Oxalosuccinate <=> 2-Oxoglutarate + CO2 (R00268, EC 1.1.1.42). Catalysed by isocitrate dehydrogenase: HPAG1_0025. Alternatively: Isocitrate + NADP+ <=> 2-Oxoglutarate + CO2 + NADPH + H+ (R00267, EC 1.1.1.42). Catalysed by isocitrate dehydrogenase: HPAG1_0025.

Citrate cycle (TCA cycle, Krebs cycle) (module M00009, partly present):
1. Acetyl-CoA + Oxaloacetate <=> Citrate. Reaction R00351 (HPAG1_0024), as in step 1 of module M00010.
2. Citrate <=> Isocitrate. Reaction R01325 (HPAG1_0764), as in step 2 of module M00010. Then: Reaction R01900 (HPAG1_0764), as in step 2 of module M00010. Alternatively: Reaction R01324 (HPAG1_0764), as in step 2 of module M00010.
3. Isocitrate => 2-Oxoglutarate. Reaction R01899 (HPAG1_0025), as in step 3 of module M00010. Then: Reaction R00268 (HPAG1_0025), as in step 3 of module M00010. Alternatively: Reaction R00267 (HPAG1_0025), as in step 3 of module M00010.
4. 2-Oxoglutarate + Enzyme N6-(lipoyl)lysine => [Dihydrolipoyllysine-residue succinyltransferase] S-succinyldihydrolipoyllysine. Reaction R00621 then R03316 or R01700. No gene is listed for this step.
5. [Dihydrolipoyllysine-residue succinyltransferase] S-succinyldihydrolipoyllysine <=> Succinyl-CoA + Enzyme N6-(dihydrolipoyl)lysine. Reaction R02570. No gene is listed for this step.
6. Enzyme N6-(dihydrolipoyl)lysine <=> Enzyme N6-(lipoyl)lysine. Reaction R07618. No gene is listed for this step.
- Alternative to steps 4-5: 2-Oxoglutarate <=> Succinyl-CoA. 2 Reduced ferredoxin + Succinyl-CoA + CO2 + 2 H+ <=> 2 Oxidized ferredoxin + 2-Oxoglutarate + CoA (R01197, EC 1.2.7.11, 1.2.7.3). Catalysed by 2-oxoglutarate/2-oxoacid ferredoxin oxidoreductase subunit alpha: HPAG1_0569; 2-oxoglutarate/2-oxoacid ferredoxin oxidoreductase subunit beta: HPAG1_0570; 2-oxoglutarate ferredoxin oxidoreductase subunit delta: HPAG1_0568; 2-oxoglutarate ferredoxin oxidoreductase subunit gamma: HPAG1_0571.
7. Succinyl-CoA <=> Succinate. Reaction R00405 or R00432 or R00727 or R10343. No gene is listed for this step.
8. Succinate <=> Fumarate. Quinone + Succinate <=> Hydroquinone + Fumarate (R02164, EC 1.3.5.1). Catalysed by succinate dehydrogenase flavoprotein subunit: HPAG1_0186; succinate dehydrogenase iron-sulfur subunit: HPAG1_0185; succinate dehydrogenase subunit C: HPAG1_0187.
9. Fumarate <=> (S)-Malate. (S)-Malate <=> Fumarate + H2O (R01082, EC 4.2.1.2). Catalysed by fumarate hydratase, class II: HPAG1_1270.
10. (S)-Malate => Oxaloacetate. (S)-Malate + Quinone <=> Oxaloacetate + Hydroquinone (R00361, EC 1.1.5.4). Catalysed by malate dehydrogenase (quinone): HPAG1_0087.

Further reactions:
- Pyruvate <=> Acetyl-CoA. 2 Reduced ferredoxin + Acetyl-CoA + CO2 + 2 H+ <=> 2 Oxidized ferredoxin + Pyruvate + CoA (R01196, EC 1.2.7.1, 1.2.7.11). Catalysed by pyruvate ferredoxin oxidoreductase alpha subunit: HPAG1_1049; pyruvate ferredoxin oxidoreductase beta subunit: HPAG1_1050; pyruvate ferredoxin oxidoreductase delta subunit: HPAG1_1048; pyruvate ferredoxin oxidoreductase gamma subunit: HPAG1_1047; 2-oxoglutarate/2-oxoacid ferredoxin oxidoreductase subunit alpha: HPAG1_0569; 2-oxoglutarate/2-oxoacid ferredoxin oxidoreductase subunit beta: HPAG1_0570.

Compounds on the reference map, across all species:
Pyruvate; Acetyl-CoA; 2-Oxoglutarate; Oxaloacetate; Succinate; Thiamin diphosphate; Phosphoenolpyruvate; Succinyl-CoA; Fumarate; (S)-Malate; Citrate; Isocitrate; cis-Aconitate; 2-(alpha-Hydroxyethyl)thiamine diphosphate; Oxalosuccinate; 3-Carboxy-1-hydroxypropyl-ThPP; Enzyme N6-(lipoyl)lysine; Enzyme N6-(dihydrolipoyl)lysine; [Dihydrolipoyllysine-residue succinyltransferase] S-succinyldihydrolipoyllysine; [Dihydrolipoyllysine-residue acetyltransferase] S-acetyldihydrolipoyllysine

Modules complete in this genome:
- Citrate cycle, first carbon oxidation, oxaloacetate => 2-oxoglutarate (M00010)
- Pyruvate oxidation, pyruvate => acetyl-CoA (M00307)

Related pathways:
- Glycolysis / Gluconeogenesis; Fatty acid biosynthesis; Fatty acid degradation; Oxidative phosphorylation; Arginine biosynthesis; Alanine, aspartate and glutamate metabolism; Valine, leucine and isoleucine degradation; D-Amino acid metabolism; Glyoxylate and dicarboxylate metabolism
